Pyrimidine synthesis in Escherichia coli O104 H4 str Ec11 4984
Subsystem of AGORA2 Escherichia coli O104 H4 str Ec11 4984, a genome-scale metabolic model of Escherichia coli O104 H4 str Ec11 4984, version 2.01. It holds 23 reactions and 22 genes.

1. Carbamoyl-Phosphate Synthase (Glutamine-Hydrolysing), EC 6.3.5.5
   2 ATP + L-glutamine + Water + Bicarbonate -> 2 ADP + Carbamoyl phosphate + L-glutamate + 2 proton + hydrogenphosphate  (cytosol)
   Genes: 1240761.3.3699_4.peg or 1240761.3.3700_1.peg

2. aspartate carbamoyltransferase, EC 2.1.3.2
   L-aspartate + Carbamoyl phosphate -> N-Carbamoyl-L-aspartate + proton + hydrogenphosphate  (cytosol)
   Genes: 1240761.3.3476_5.peg

3. Dihydroorotase, EC 3.5.2.3
   (S)-dihydroorotate + Water <-> N-Carbamoyl-L-aspartate + proton  (cytosol)
   Genes: 1240761.3.5000_6.peg

4. CTP Synthase (Glutamine), EC 6.3.4.2
   ATP + L-glutamine + Water + UTP -> ADP + CTP + L-glutamate + 2 proton + hydrogenphosphate  (cytosol)
   Genes: 1240761.3.1728_19.peg

5. dihydoorotic acid dehydrogenase (quinone8), EC 1.3.5.2
   (S)-dihydroorotate + Ubiquinone-8 -> Orotate + Ubiquinol-8  (cytosol)
   Genes: 1240761.3.4699_12.peg

6. Orotidine-5-phosphate pyrophosphate phosphoribosyltransferase, EC 2.4.2.10
   Orotate + 5-Phospho-alpha-D-ribose 1-diphosphate -> Orotidine 5-phosphate + Diphosphate  (cytosol)
   Genes: 1240761.3.2754_13.peg

7. Orotidine-5-Phosphate Decarboxylase, EC 4.1.1.23
   proton + Orotidine 5-phosphate -> Carbon dioxide + UMP  (cytosol)
   Genes: 1240761.3.38_14.peg

8. dihydroorotic acid (menaquinone-8), EC 1.3.5.2
   (S)-dihydroorotate + Menaquinone 8 -> Menaquinol 8 + Orotate  (cytosol)
   Genes: 1240761.3.4699_12.peg

9. Uridine Kinase (ATP:Uridine), EC 2.7.1.213, 2.7.1.48
   ATP + Uridine -> ADP + proton + UMP  (cytosol)
   Genes: BAE68_RS05080 or WP_001295424.1 or (BAE68_RS08815 or WP_000808376.1)

10. cytidine kinase (dCTP:Cytidine), EC 2.7.1.48
   Cytidine + dCTP -> CMP + dCDP + proton  (cytosol)
   Genes: BAE68_RS05080 or (WP_000808376.1 or BAE68_RS08815)

11. cytidine kinase (dUTP:Cytidine), EC 2.7.1.48
   Cytidine + dUTP -> CMP + dUDP + proton  (cytosol)
   Genes: BAE68_RS05080 or (BAE68_RS08815 or WP_000808376.1)

12. cytidine kinase (dATP:Cytidine), EC 2.7.1.48
   Cytidine + dATP -> CMP + dADP + proton  (cytosol)
   Genes: BAE68_RS05080 or (BAE68_RS08815 or WP_000808376.1)

13. cytidine kinase (dGTP:Cytidine), EC 2.7.1.48
   Cytidine + dGTP -> CMP + dGDP + proton  (cytosol)
   Genes: BAE68_RS05080 or (WP_000808376.1 or BAE68_RS08815)

14. cytidine kinase (dTTP:Cytidine), EC 2.7.1.48
   Cytidine + dTTP -> CMP + dTDP + proton  (cytosol)
   Genes: BAE68_RS05080 or (BAE68_RS08815 or WP_000808376.1)

15. uridine kinase (GTP:Uridine), EC 2.7.1.48
   GTP + Uridine -> GDP + proton + UMP  (cytosol)
   Genes: BAE68_RS05080 or WP_001295424.1 or (BAE68_RS08815 or WP_000808376.1)

16. uridine kinase (ITP:Uridine), EC 2.7.1.48
   ITP(3-) + Uridine -> proton + IDP(3-) + UMP  (cytosol)
   Genes: BAE68_RS05080 or WP_001295424.1 or (WP_000808376.1 or BAE68_RS08815)

17. uridine kinase (UTP:Uridine), EC 2.7.1.48
   Uridine + UTP -> proton + UDP + UMP  (cytosol)
   Genes: BAE68_RS05080 or (WP_000808376.1 or BAE68_RS08815)

18. uridine kinase (dCTP:Uridine), EC 2.7.1.48
   dCTP + Uridine -> dCDP + proton + UMP  (cytosol)
   Genes: BAE68_RS05080 or (WP_000808376.1 or BAE68_RS08815)

19. uridine kinase (dUTP:Uridine), EC 2.7.1.48
   dUTP + Uridine -> dUDP + proton + UMP  (cytosol)
   Genes: BAE68_RS05080 or (WP_000808376.1 or BAE68_RS08815)

20. uridine kinase (dATP:Uridine), EC 2.7.1.48
   dATP + Uridine -> dADP + proton + UMP  (cytosol)
   Genes: BAE68_RS05080 or (BAE68_RS08815 or WP_000808376.1)

21. uridine kinase (dGTP:Uridine), EC 2.7.1.48
   dGTP + Uridine -> dGDP + proton + UMP  (cytosol)
   Genes: BAE68_RS05080 or (WP_000808376.1 or BAE68_RS08815)

22. uridine kinase (dTTP:Uridine), EC 2.7.1.48
   dTTP + Uridine -> dTDP + proton + UMP  (cytosol)
   Genes: BAE68_RS05080 or (BAE68_RS08815 or WP_000808376.1)

23. yUMP synthetase, EC 4.2.1.70
   alpha-D-Ribose 5-phosphate + uracil <-> Water + Pseudouridine 5-phosphate  (cytosol)
   Genes: (BAE68_RS11240 and BAE68_RS06320) or (BAE68_RS05680 and BAE68_RS18695 and (WP_000846343.1 or BAE68_RS25110) and BAE68_RS25360 and (BAE68_RS07835 or WP_000079112.1) and BAE68_RS00095)